One subsystem of AGORA2 Helicobacter pylori Hp P 23, a genome-scale metabolic model of Helicobacter pylori Hp P 23, version 2.01: 4 reactions and 2 genes.
Reactions are grouped by the subsystem they have in other AGORA2 strains.

- D-Glucose 1-phosphate + GTP + H+ → GDP-glucose + Diphosphate in the cytoplasm. GTP:alpha-D-glucose-1-phosphate guanylyltransferase, encoded by AYS43_RS02990.
- dTTP + D-Glucose 1-phosphate + H+ → dTDP-glucose(2-) + Diphosphate in the cytoplasm. Glucose-1-Phosphate Thymidylyltransferase (EC 2.7.7.24), no gene assigned.
- dTDP-glucose(2-) → dTDP-4-dehydro-6-deoxy-alpha-D-glucose(2-) + H2O in the cytoplasm. DTDPglucose 4, 6-Dehydratase (EC 4.2.1.46), no gene assigned.
- L-glutamate + UDP-4-ketopentose ⇌ 2-Oxoglutarate + UDP-4-amino-4-deoxy-L-arabinose in the cytoplasm. UDP-4-amino-4-deoxy-L-arabinose--oxoglutarate aminotransferase, encoded by WP_000657243.1.

Subsystem: Nucleotide sugar metabolism